mko_add_from_modelseed (xinlia/BuildGEM): Aminobenzoate degradation
Organism: Methylomonas koyamae
3 reactions.
The model file names no subsystems; reactions are grouped by the subsystem or pathway that their identifiers have in BiGG, VMH, KEGG or MetaCyc, so a group may be only a fragment of its pathway.

1. 4-hydroxybenzoate carboxy-lyase (phenol-forming) (rxn00921_c0), EC 4.1.1.61
   H+ + 4-Hydroxybenzoate -> Phenol + CO2  (cytosol)

2. Benzoyl phosphate phosphohydrolase (rxn01034_c0), EC 3.6.1.7
   Benzoyl phosphate + H2O -> Benzoate + Phosphate + H+  (cytosol)

3. Nitrile aminohydrolase (rxn03870_c0), EC 3.5.5.1
   Cyanobenzene + 2 H2O -> NH3 + Benzoate  (cytosol)